Pathway: Metabolic pathways - Aeromonas caviae (part 7 of 7)
KEGG pathway acav01100
Organism: Aeromonas caviae (Prokaryotes > Bacteria > other Gammaproteobacteria > Aeromonas)
Genes are placed on KEGG's reference pathway by orthology. The organism may not use every step.
Only part of this genome's gene assignments is listed here.

Further reactions:
- D-Tagatose 6-phosphate <=> D-Tagatose 1,6-bisphosphate. ITP + D-Tagatose 6-phosphate <=> IDP + D-Tagatose 1,6-bisphosphate (R03239, EC 2.7.1.11). Catalysed by 6-phosphofructokinase 1: pfkA.
- myo-Inositol 4-phosphate <=> myo-Inositol. myo-Inositol 4-phosphate + H2O <=> myo-Inositol + Orthophosphate (R01186, EC 3.1.3.25). Catalysed by myo-inositol-1(or 4)-monophosphatase: VI35_12570.
- Glycerone <=> Glycerone phosphate. Phosphoenolpyruvate + Glycerone <=> Pyruvate + Glycerone phosphate (R01012, EC 2.7.1.121). Catalysed by phosphoenolpyruvate---glycerone phosphotransferase subunit DhaK: VI35_01415; phosphoenolpyruvate---glycerone phosphotransferase subunit DhaL: dhaL (VI35_01420).
- Agmatine <=> N-Carbamoylputrescine. Agmatine + H2O <=> N-Carbamoylputrescine + Ammonia (R01416, EC 3.5.3.12). Catalysed by agmatine deiminase: VI35_01440.
- N-Carbamoylputrescine <=> Putrescine. N-Carbamoylputrescine + H2O <=> Putrescine + CO2 + Ammonia (R01152, EC 3.5.1.53). Catalysed by N-carbamoylputrescine amidase: aguB (VI35_01445).
- 4-Aminobutyraldehyde <=> 4-Aminobutanoate. 4-Aminobutyraldehyde + NAD+ + H2O <=> 4-Aminobutanoate + NADH + H+ (R02549, EC 1.2.1.-). Catalysed by 4-guanidinobutyraldehyde dehydrogenase / NAD-dependent aldehyde dehydrogenase: VI35_20215.
- 3,4-Dihydroxymandelaldehyde <=> 3,4-Dihydroxyphenylethyleneglycol. 3,4-Dihydroxyphenylethyleneglycol + NAD+ <=> 3,4-Dihydroxymandelaldehyde + NADH + H+ (R04880, EC 1.1.1.1). Catalysed by S-(hydroxymethyl)glutathione dehydrogenase / alcohol dehydrogenase: VI35_20330; alcohol dehydrogenase: VI35_06230.
- Creatinine <=> N-Methylhydantoin. Creatinine + H2O <=> N-Methylhydantoin + Ammonia (R02922, EC 3.5.4.21). Catalysed by cytosine/creatinine deaminase: VI35_21010.
- L-Glutamate 5-semialdehyde <=> L-Glutamate. L-Glutamate 5-semialdehyde + NAD+ + H2O <=> L-Glutamate + NADH + H+ (R00245, EC 1.2.1.88). Catalysed by RHH-type transcriptional regulator, proline utilization regulon repressor / proline dehydrogenase / delta 1-pyrroline-5-carboxylate dehydrogenase: putA.
- 3'-Phosphoadenylyl sulfate <=> Adenylyl sulfate. 3'-Phosphoadenylyl sulfate + H2O <=> Adenylyl sulfate + Orthophosphate (R00508, EC 3.1.3.7). Catalysed by 3'(2'), 5'-bisphosphate nucleotidase: cysQ (VI35_02920), cysQ (VI35_03835).
- Lactose <=> alpha-D-Glucose + D-Galactose. Lactose + H2O <=> alpha-D-Glucose + D-Galactose (R01678, EC 3.2.1.23). Catalysed by beta-galactosidase: lacZ (VI35_00975); evolved beta-galactosidase subunit alpha: VI35_20380; evolved beta-galactosidase subunit beta: VI35_20375.
- sn-Glycerol 3-phosphate <=> Glycerone phosphate. sn-Glycerol 3-phosphate + NAD+ <=> Glycerone phosphate + NADH + H+ (R00842, EC 1.1.1.94). Catalysed by glycerol-3-phosphate dehydrogenase (NAD(P)+): VI35_19950.
- sn-Glycerol 3-phosphate <=> Glycerone phosphate. sn-Glycerol 3-phosphate + NADP+ <=> Glycerone phosphate + NADPH + H+ (R00844, EC 1.1.1.94). Catalysed by glycerol-3-phosphate dehydrogenase (NAD(P)+): VI35_19950.
- sn-Glycerol 3-phosphate <=> Glycerol. ATP + Glycerol <=> ADP + sn-Glycerol 3-phosphate (R00847, EC 2.7.1.30). Catalysed by glycerol kinase: glpK (VI35_07115).
- sn-Glycerol 3-phosphate <=> Glycerone phosphate. sn-Glycerol 3-phosphate + FAD <=> Glycerone phosphate + FADH2 (R00848, EC 1.1.5.3). Catalysed by glycerol-3-phosphate dehydrogenase: VI35_11745; glycerol-3-phosphate dehydrogenase subunit B: VI35_11750; glycerol-3-phosphate dehydrogenase subunit C: glpC (VI35_11755).
- sn-Glycerol 3-phosphate <=> 1-Acyl-sn-glycerol 3-phosphate. Acyl phosphate + sn-Glycerol 3-phosphate <=> 1-Acyl-sn-glycerol 3-phosphate + Orthophosphate (R12241, EC 2.3.1.275). Catalysed by acyl phosphate:glycerol-3-phosphate acyltransferase: VI35_02445.
- 1,2-Diacyl-sn-glycerol <=> Phosphatidate. ATP + 1,2-Diacyl-sn-glycerol <=> ADP + Phosphatidate (R02240, EC 2.7.1.107). Catalysed by diacylglycerol kinase (ATP): VI35_13145.
- N-Acetyl-D-glucosamine 6-phosphate <=> D-Glucosamine 6-phosphate. N-Acetyl-D-glucosamine 6-phosphate + H2O <=> D-Glucosamine 6-phosphate + Acetate (R02059, EC 3.5.1.25). Catalysed by N-acetylglucosamine-6-phosphate deacetylase: VI35_06525.
- Globotriaosylceramide <=> Globoside. H2O + Globoside <=> N-Acetyl-D-galactosamine + Globotriaosylceramide (R05963, EC 3.2.1.52). Catalysed by hexosaminidase: VI35_06540.
- GM3 <=> GM2. GM2 + H2O <=> GM3 + N-Acetyl-D-galactosamine (R06004, EC 3.2.1.52). Catalysed by hexosaminidase: VI35_06540.
- CDP-diacylglycerol <=> Phosphatidylglycerophosphate. CDP-diacylglycerol + sn-Glycerol 3-phosphate <=> CMP + Phosphatidylglycerophosphate (R01801, EC 2.7.8.5). Catalysed by CDP-diacylglycerol---glycerol-3-phosphate 3-phosphatidyltransferase: pgsA (VI35_13320).
- Phosphatidylglycerophosphate <=> Phosphatidylglycerol. Phosphatidylglycerophosphate + H2O <=> Phosphatidylglycerol + Orthophosphate (R02029, EC 3.1.3.27). Catalysed by phosphatidylglycerophosphatase A: VI35_04775; phosphatidylglycerophosphatase B: VI35_12810.
- Cardiolipin <=> Phosphatidylglycerol. 2 Phosphatidylglycerol <=> Cardiolipin + Glycerol (R07390, EC 2.7.8.-). Catalysed by cardiolipin synthase A/B: cls (VI35_14935).
- Cardiolipin <=> Phosphatidylglycerol. Phosphatidylglycerol + Phosphatidylethanolamine <=> Cardiolipin + Ethanolamine (R11062, EC 2.7.8.-). Catalysed by cardiolipin synthase C: VI35_19595.
- D-Glucose 6-phosphate <=> D-Glucose. ATP + D-Glucose <=> ADP + D-Glucose 6-phosphate (R00299, EC 2.7.1.2). Catalysed by glucokinase: VI35_13910.
- D-Glucose 6-phosphate <=> D-Fructose 6-phosphate (R00771, EC 5.3.1.9). Catalysed by glucose-6-phosphate isomerase: VI35_00385.
- Lactosylceramide <=> Glucosylceramide. Lactosylceramide + H2O <=> Glucosylceramide + D-Galactose (R03355, EC 3.2.1.23). Catalysed by beta-galactosidase: lacZ.
- Lactosylceramide sulfate <=> Gangliotriaosylceramide-II3 sulfate. Gangliotriaosylceramide-II3 sulfate + H2O <=> Lactosylceramide sulfate + N-Acetyl-D-galactosamine (R12963, EC 3.2.1.52). Catalysed by hexosaminidase: VI35_06540.
- Glutathione <=> Cys-Gly. Glutathione + H2O <=> Cys-Gly + L-Glutamate (R00494, EC 3.4.19.13). Catalysed by gamma-glutamyltranspeptidase / glutathione hydrolase: ggt (VI35_14750).
- Cys-Gly <=> Glycine + L-Cysteine. Cys-Gly + H2O <=> L-Cysteine + Glycine (R00899, EC 3.4.11.1, 3.4.11.2, 3.4.11.23, 3.4.13.-). Catalysed by leucyl aminopeptidase: VI35_18395; aminopeptidase N: VI35_10940; dipeptidase D: VI35_04410; PepB aminopeptidase: VI35_12320.
- Glutathione <=> (5-L-Glutamyl)-L-amino acid. Glutathione + L-Amino acid <=> Cys-Gly + (5-L-Glutamyl)-L-amino acid (R01262, EC 2.3.2.2). Catalysed by gamma-glutamyltranspeptidase / glutathione hydrolase: ggt.
- Glutathione <=> R-S-Glutathione. RX + Glutathione <=> Halide + R-S-Glutathione (R03522, EC 2.5.1.18). Catalysed by glutathione S-transferase: VI35_10710, VI35_11030, VI35_12525, VI35_15385, VI35_18945.
- R-S-Glutathione <=> R-S-Cysteinylglycine. R-S-Glutathione + H2O <=> R-S-Cysteinylglycine + L-Glutamate (R03916, EC 2.3.2.2). Catalysed by gamma-glutamyltranspeptidase / glutathione hydrolase: ggt.
- R-S-Cysteinylglycine <=> S-Substituted L-cysteine. R-S-Cysteinylglycine + H2O <=> S-Substituted L-cysteine + Glycine (R04951, EC 3.4.11.1, 3.4.11.2, 3.4.11.23, 3.4.13.-). Catalysed by leucyl aminopeptidase: VI35_18395; aminopeptidase N: VI35_10940; dipeptidase D: VI35_04410; PepB aminopeptidase: VI35_12320.
- Glutathione disulfide <=> Glutathione. 2 Glutathione + NADP+ <=> Glutathione disulfide + NADPH + H+ (R00115, EC 1.8.1.7). Catalysed by glutathione reductase (NADPH): VI35_00095.
- Glutathione disulfide <=> Glutathione. Hydrogen peroxide + 2 Glutathione <=> Glutathione disulfide + 2 H2O (R00274, EC 1.11.1.9). Catalysed by glutathione peroxidase: VI35_11455, VI35_18070.
- Glutathione disulfide <=> Glutathione. 2 Glutathione + ROOH <=> Glutathione disulfide + H2O + ROH (R12578, EC 1.11.1.27). Catalysed by glutaredoxin/glutathione-dependent peroxiredoxin: VI35_15110.
- Tetrathionate <=> Thiosulfate. Tetrathionate + 2 e- <=> 2 Thiosulfate (R10150). Catalysed by tetrathionate reductase subunit A: VI35_16180; tetrathionate reductase subunit C: VI35_16185.
- Nitroalkane <=> Nitrite. Ethylnitronate + Oxygen + Reduced FMN <=> Acetaldehyde + Nitrite + FMN + H2O (R00025, EC 1.13.12.16). Catalysed by nitronate monooxygenase: VI35_16880.
- L-Asparagine <=> L-Aspartate. ATP + L-Aspartate + Ammonia <=> AMP + Diphosphate + L-Asparagine (R00483, EC 6.3.1.1). Catalysed by aspartate--ammonia ligase: VI35_01130.
- L-Asparagine <=> L-Aspartate. L-Asparagine + H2O <=> L-Aspartate + Ammonia (R00485, EC 3.5.1.1). Catalysed by L-asparaginase: VI35_02530.
- L-Asparagine <=> L-Aspartate. ATP + L-Aspartate + L-Glutamine + H2O <=> AMP + Diphosphate + L-Asparagine + L-Glutamate (R00578, EC 6.3.5.4). Catalysed by asparagine synthase (glutamine-hydrolysing): asnB (VI35_12675).
- ITP <=> IMP. ITP + H2O <=> IMP + Diphosphate (R00720, EC 3.6.1.66, 3.6.1.8). Catalysed by nucleoside triphosphate diphosphatase: VI35_03340.
- ITP <=> IDP. ATP + IDP <=> ADP + ITP (R00722, EC 2.7.4.6). Catalysed by nucleoside-diphosphate kinase: VI35_12310.
- Ethanol <=> Acetaldehyde. Ethanol + NAD+ <=> Acetaldehyde + NADH + H+ (R00754, EC 1.1.1.1). Catalysed by S-(hydroxymethyl)glutathione dehydrogenase / alcohol dehydrogenase: VI35_20330; alcohol dehydrogenase: VI35_06230.
- D-Ribose <=> D-Ribose 5-phosphate. ATP + D-Ribose <=> ADP + D-Ribose 5-phosphate (R01051, EC 2.7.1.15). Catalysed by ribokinase: VI35_11055.
- ADP-ribose <=> D-Ribose 5-phosphate. ADP-ribose + H2O <=> AMP + D-Ribose 5-phosphate (R01054, EC 3.6.1.13, 3.6.1.-). Catalysed by ADP-ribose diphosphatase: VI35_18730; ADP compounds hydrolase: VI35_02915.
- 5-Methylcytosine <=> Thymine. 5-Methylcytosine + H2O <=> Thymine + Ammonia (R01411, EC 3.5.4.1). Catalysed by cytosine/creatinine deaminase: VI35_21010.
- Deoxycytidine <=> dCMP. dCMP + H2O <=> Deoxycytidine + Orthophosphate (R01664, EC 3.1.3.5, 3.1.3.89, 3.1.3.-). Catalysed by 5'-nucleotidase: VI35_09400; 5'-nucleotidase: VI35_12665; 5'-deoxynucleotidase: VI35_09890; pyrimidine 5'-nucleotidase: VI35_11370; 5'-nucleotidase / UDP-sugar diphosphatase: ushA.
- Pyridoxal <=> Pyridoxamine. Pyridoxamine + H2O + Oxygen <=> Pyridoxal + Ammonia + Hydrogen peroxide (R01710, EC 1.4.3.5). Catalysed by pyridoxamine 5'-phosphate oxidase: pdxH.
- Pyridoxal <=> Pyridoxine. Pyridoxine + Oxygen <=> Pyridoxal + Hydrogen peroxide (R01711, EC 1.4.3.5). Catalysed by pyridoxamine 5'-phosphate oxidase: pdxH.
- (R)-S-Lactoylglutathione <=> (R)-Lactate. (R)-S-Lactoylglutathione + H2O <=> Glutathione + (R)-Lactate (R01736, EC 3.1.2.6). Catalysed by hydroxyacylglutathione hydrolase: gloB (VI35_06720).
- O-Acetyl-L-homoserine <=> L-Homoserine. Acetyl-CoA + L-Homoserine <=> CoA + O-Acetyl-L-homoserine (R01776, EC 2.3.1.31). Catalysed by homoserine O-succinyltransferase/O-acetyltransferase: VI35_19015.
- O-Acetyl-L-homoserine <=> L-Homocysteine. O-Acetyl-L-homoserine + Thiosulfate + Thioredoxin + H+ <=> L-Homocysteine + Sulfite + Thioredoxin disulfide + Acetate (R02026). Catalysed by cystathionine gamma-synthase: metB.
- Mannitol <=> D-Mannitol 1-phosphate. D-Mannitol 1-phosphate + H2O <=> Mannitol + Orthophosphate (R02167, EC 3.1.3.22). Catalysed by mannitol-1-/sugar-/sorbitol-6-/2-deoxyglucose-6-phosphatase: VI35_10245.
- D-Mannitol 1-phosphate <=> D-Fructose 6-phosphate. D-Mannitol 1-phosphate + NAD+ <=> D-Fructose 6-phosphate + NADH + H+ (R00758, EC 1.1.1.17). Catalysed by mannitol-1-phosphate 5-dehydrogenase: VI35_18785.
- Nicotinamide-beta-riboside <=> Nicotinamide. Nicotinamide-beta-riboside + Orthophosphate <=> Nicotinamide + alpha-D-Ribose 1-phosphate (R02294, EC 2.4.2.1). Catalysed by purine-nucleoside phosphorylase: deoD.
- Nicotinamide-beta-riboside <=> Nicotinamide D-ribonucleotide. Nicotinamide D-ribonucleotide + H2O <=> Nicotinamide-beta-riboside + Orthophosphate (R02323, EC 3.1.3.5). Catalysed by 5'-nucleotidase: VI35_09400; 5'-nucleotidase: VI35_12665; 5'-nucleotidase / UDP-sugar diphosphatase: ushA.
- Nicotinamide D-ribonucleotide <=> NAD+. NAD+ + H2O <=> AMP + Nicotinamide D-ribonucleotide (R00103, EC 3.6.1.22, 3.6.1.9). Catalysed by NAD+ diphosphatase: VI35_03180; nucleoside triphosphate diphosphatase: VI35_03340.
- Nicotinamide D-ribonucleotide <=> NAD+. ATP + Nicotinamide D-ribonucleotide <=> Diphosphate + NAD+ (R00137, EC 2.7.7.18). Catalysed by nicotinate-nucleotide adenylyltransferase: VI35_05075.
- Nicotinamide D-ribonucleotide <=> Nicotinate D-ribonucleotide. Nicotinamide D-ribonucleotide + H2O <=> Nicotinate D-ribonucleotide + Ammonia (R02322, EC 3.5.1.42). Catalysed by nicotinamide-nucleotide amidase: VI35_18480.
- Deoxycytidine <=> Deoxyuridine. Deoxycytidine + H2O <=> Deoxyuridine + Ammonia (R02485, EC 3.5.4.5). Catalysed by cytidine deaminase: VI35_08810.
- Deoxyuridine <=> dUMP. ATP + Deoxyuridine <=> ADP + dUMP (R02099, EC 2.7.1.21). Catalysed by thymidine kinase: VI35_11985.
- Deoxyuridine <=> dUMP. dUMP + H2O <=> Deoxyuridine + Orthophosphate (R02102, EC 3.1.3.5, 3.1.3.89, 3.1.3.-). Catalysed by 5'-nucleotidase: VI35_09400; 5'-nucleotidase: VI35_12665; 5'-deoxynucleotidase: VI35_09890; pyrimidine 5'-nucleotidase: VI35_11370; 5'-nucleotidase / UDP-sugar diphosphatase: ushA.
- Deoxyuridine <=> Uracil. Deoxyuridine + Orthophosphate <=> Uracil + 2-Deoxy-D-ribose 1-phosphate (R02484, EC 2.4.2.3, 2.4.2.4, 2.4.2.1). Catalysed by uridine phosphorylase: VI35_06235; thymidine phosphorylase: deoA; purine-nucleoside phosphorylase: deoD.
- (R)-S-Lactoylglutathione <=> Methylglyoxal. (R)-S-Lactoylglutathione <=> Glutathione + Methylglyoxal (R02530, EC 4.4.1.5). Catalysed by lactoylglutathione lyase: VI35_01600.
- Mannitol <=> D-Mannitol 1-phosphate. Protein N(pi)-phospho-L-histidine + Mannitol <=> Protein histidine + D-Mannitol 1-phosphate (R02704, EC 2.7.1.197). Catalysed by mannitol PTS system EIICBA or EIICB component: VI35_18780.
- beta-D-Fructose 6-phosphate <=> alpha-D-Glucose 6-phosphate. alpha-D-Glucose 6-phosphate <=> beta-D-Fructose 6-phosphate (R02740, EC 5.3.1.9). Catalysed by glucose-6-phosphate isomerase: VI35_00385.
- 2-Deoxy-D-ribose 1-phosphate <=> 2-Deoxy-D-ribose 5-phosphate (R02749, EC 5.4.2.7). Catalysed by phosphopentomutase: VI35_18320.
- 2-Deoxy-D-ribose 5-phosphate <=> D-Glyceraldehyde 3-phosphate. 2-Deoxy-D-ribose 5-phosphate <=> D-Glyceraldehyde 3-phosphate + Acetaldehyde (R01066, EC 4.1.2.4). Catalysed by deoxyribose-phosphate aldolase: VI35_18330.
- 2-Deoxy-D-ribose 5-phosphate <=> Deoxyribose. 2-Deoxy-D-ribose 5-phosphate + ADP <=> Deoxyribose + ATP (R02750, EC 2.7.1.15). Catalysed by ribokinase: VI35_11055.
- 3-Oxoacyl-[acyl-carrier protein] <=> (3R)-3-Hydroxyacyl-[acyl-carrier protein]. (3R)-3-Hydroxyacyl-[acyl-carrier protein] + NADP+ <=> 3-Oxoacyl-[acyl-carrier protein] + NADPH + H+ (R02767, EC 1.1.1.100). Catalysed by 3-oxoacyl-[acyl-carrier protein] reductase: fabG.
- (3R)-3-Hydroxyacyl-[acyl-carrier protein] <=> trans-2,3-Dehydroacyl-[acyl-carrier protein]. (3R)-3-Hydroxyacyl-[acyl-carrier protein] <=> trans-2,3-Dehydroacyl-[acyl-carrier protein] + H2O (R10208, EC 4.2.1.59). Catalysed by 3-hydroxyacyl-[acyl-carrier protein] dehydratase / trans-2-decenoyl-[acyl-carrier protein] isomerase: VI35_10890; 3-hydroxyacyl-[acyl-carrier-protein] dehydratase: fabZ.
- UDP-N-acetylmuramoyl-L-alanyl-gamma-D-glutamyl-L-lysine <=> UDPMurNAc(oyl-L-Ala-D-gamma-Glu-L-Lys-D-Ala-D-Ala). ATP + UDP-N-acetylmuramoyl-L-alanyl-gamma-D-glutamyl-L-lysine + D-Alanyl-D-alanine <=> ADP + Orthophosphate + UDPMurNAc(oyl-L-Ala-D-gamma-Glu-L-Lys-D-Ala-D-Ala) (R04573, EC 6.3.2.10). Catalysed by UDP-N-acetylmuramoyl-tripeptide--D-alanyl-D-alanine ligase: VI35_02230.
- UDPMurNAc(oyl-L-Ala-D-gamma-Glu-L-Lys-D-Ala-D-Ala) <=> MurAc(oyl-L-Ala-D-gamma-Glu-L-Lys-D-Ala-D-Ala)-diphospho-undecaprenol. UDPMurNAc(oyl-L-Ala-D-gamma-Glu-L-Lys-D-Ala-D-Ala) + di-trans,poly-cis-Undecaprenyl phosphate <=> UMP + MurAc(oyl-L-Ala-D-gamma-Glu-L-Lys-D-Ala-D-Ala)-diphospho-undecaprenol (R05629, EC 2.7.8.13). Catalysed by phospho-N-acetylmuramoyl-pentapeptide-transferase: VI35_02235.
- MurAc(oyl-L-Ala-D-gamma-Glu-L-Lys-D-Ala-D-Ala)-diphospho-undecaprenol <=> Undecaprenyl-diphospho-N-acetylmuramoyl-(N-acetylglucosamine)-L-alanyl-gamma-D-glutamyl-L-lysyl-D-alanyl-D-alanine. MurAc(oyl-L-Ala-D-gamma-Glu-L-Lys-D-Ala-D-Ala)-diphospho-undecaprenol + UDP-N-acetyl-alpha-D-glucosamine <=> Undecaprenyl-diphospho-N-acetylmuramoyl-(N-acetylglucosamine)-L-alanyl-gamma-D-glutamyl-L-lysyl-D-alanyl-D-alanine + UDP (R05662, EC 2.4.1.227). Catalysed by UDP-N-acetylglucosamine--N-acetylmuramyl-(pentapeptide) pyrophosphoryl-undecaprenol N-acetylglucosamine transferase: murG.
- Pantetheine <=> Pantetheine 4'-phosphate. ATP + Pantetheine <=> ADP + Pantetheine 4'-phosphate (R02971, EC 2.7.1.33). Catalysed by type I pantothenate kinase: VI35_01260.
- UDP-N-acetylmuramoyl-L-alanine <=> UDP-N-acetylmuramate. ATP + UDP-N-acetylmuramate + L-Alanine <=> ADP + Orthophosphate + UDP-N-acetylmuramoyl-L-alanine (R03193, EC 6.3.2.8). Catalysed by UDP-N-acetylmuramate--alanine ligase: VI35_02255.
- O-Acetyl-L-homoserine <=> L-Cystathionine. O-Acetyl-L-homoserine + L-Cysteine <=> L-Cystathionine + Acetate (R03217, EC 2.5.1.48). Catalysed by cystathionine gamma-synthase: metB.
- Pseudouridine <=> Pseudouridine 5'-phosphate. ATP + Pseudouridine <=> ADP + Pseudouridine 5'-phosphate (R03315, EC 2.7.1.83). Catalysed by pseudouridine kinase: VI35_04505.
- 2-Carboxy-2,5-dihydro-5-oxofuran-2-acetate <=> 2-Oxo-2,3-dihydrofuran-5-acetate. 2-Carboxy-2,5-dihydro-5-oxofuran-2-acetate <=> 2-Oxo-2,3-dihydrofuran-5-acetate + CO2 (R03470, EC 4.1.1.44). Catalysed by 4-carboxymuconolactone decarboxylase: VI35_03050, VI35_15245.
- 2',3'-Cyclic AMP <=> 3'-AMP. 2',3'-Cyclic AMP + H2O <=> 3'-AMP (R03537, EC 3.1.4.16). Catalysed by 2',3'-cyclic-nucleotide 2'-phosphodiesterase / 3'-nucleotidase: VI35_18750.
- 3'-AMP <=> Adenosine. 3'-AMP + H2O <=> Adenosine + Orthophosphate (R01562, EC 3.1.3.6). Catalysed by 2',3'-cyclic-nucleotide 2'-phosphodiesterase / 3'-nucleotidase: VI35_18750.
- 2',3'-Cyclic UMP <=> 3'-UMP. 2',3'-Cyclic UMP + H2O <=> 3'-UMP (R03538, EC 3.1.4.16). Catalysed by 2',3'-cyclic-nucleotide 2'-phosphodiesterase / 3'-nucleotidase: VI35_18750.
- 3'-UMP <=> Uridine. 3'-UMP + H2O <=> Uridine + Orthophosphate (R01877, EC 3.1.3.6). Catalysed by 2',3'-cyclic-nucleotide 2'-phosphodiesterase / 3'-nucleotidase: VI35_18750.
- Carbamate <=> Carbamoyl phosphate. ATP + Carbamate <=> ADP + Carbamoyl phosphate (R01395, EC 6.3.5.5). Catalysed by carbamoyl-phosphate synthase small subunit: VI35_13115.
- Hydrogen selenide <=> Selenophosphoric acid. ATP + Hydrogen selenide + H2O <=> AMP + Selenophosphoric acid + Orthophosphate (R03595, EC 2.7.9.3). Catalysed by selenide, water dikinase: VI35_10700.
- Selenophosphoric acid <=> L-Selenocysteinyl-tRNA(Sec). L-Seryl-tRNA(Sec) + Selenophosphoric acid <=> L-Selenocysteinyl-tRNA(Sec) + Orthophosphate (R08219, EC 2.9.1.1). Catalysed by L-seryl-tRNA(Ser) seleniumtransferase: VI35_01865.
- Glutaminyl-tRNA <=> L-Glutamine. ATP + L-Glutamine + tRNA(Gln) <=> AMP + Diphosphate + Glutaminyl-tRNA (R03652, EC 6.1.1.18). Catalysed by glutaminyl-tRNA synthetase: VI35_06545.
- 2',3'-Cyclic CMP <=> 3'-CMP. 2',3'-Cyclic CMP + H2O <=> 3'-CMP (R03929, EC 3.1.4.16). Catalysed by 2',3'-cyclic-nucleotide 2'-phosphodiesterase / 3'-nucleotidase: VI35_18750.
- 3'-CMP <=> Cytidine. 3'-CMP + H2O <=> Cytidine + Orthophosphate (R02370, EC 3.1.3.6). Catalysed by 2',3'-cyclic-nucleotide 2'-phosphodiesterase / 3'-nucleotidase: VI35_18750.
- 2-Aminoethylphosphonate <=> Phosphonoacetaldehyde. 2-Aminoethylphosphonate + Pyruvate <=> Phosphonoacetaldehyde + L-Alanine (R04152, EC 2.6.1.37). Catalysed by 2-aminoethylphosphonate-pyruvate transaminase: phnW (VI35_09520).
- Globoside <=> alpha-D-Galactosyl-(1->4)-beta-D-galactosyl-(1->4)-beta-D-glucosyl-(1<->1)-ceramide. alpha-D-Galactosyl-(1->4)-beta-D-galactosyl-(1->4)-beta-D-glucosyl-(1<->1)-ceramide + N-Acetyl-D-galactosamine <=> Globoside + H2O (R04184, EC 3.2.1.52). Catalysed by hexosaminidase: VI35_06540.
- N-Acetyl-D-galactosaminyl-(N-acetylneuraminyl)-D-galactosyl-D-glucosylceramide <=> GM3. N-Acetyl-D-galactosaminyl-(N-acetylneuraminyl)-D-galactosyl-D-glucosylceramide + H2O <=> GM3 + N-Acetyl-D-galactosamine (R04586, EC 3.2.1.52). Catalysed by hexosaminidase: VI35_06540.
- L-Selenocysteine <=> L-Selenocystathionine. O-Phosphorylhomoserine + L-Selenocysteine <=> L-Selenocystathionine + Orthophosphate (R04944, EC 2.5.1.48). Catalysed by cystathionine gamma-synthase: metB.
- L-Selenocystathionine <=> Selenohomocysteine. L-Selenocystathionine + H2O <=> Selenohomocysteine + Ammonia + Pyruvate (R04941, EC 4.4.1.13). Catalysed by cysteine-S-conjugate beta-lyase: VI35_05760.
- Selenohomocysteine <=> L-Selenomethionine. Selenohomocysteine + 5-Methyltetrahydropteroyltri-L-glutamate <=> L-Selenomethionine + Tetrahydropteroyltri-L-glutamate (R09365, EC 2.1.1.13, 2.1.1.14). Catalysed by 5-methyltetrahydrofolate--homocysteine methyltransferase: VI35_19290; 5-methyltetrahydropteroyltriglutamate--homocysteine methyltransferase: VI35_11855.
- L-Selenomethionine <=> Selenomethionyl-tRNA(Met). ATP + L-Selenomethionine + tRNA(Met) <=> AMP + Diphosphate + Selenomethionyl-tRNA(Met) (R04773, EC 6.1.1.10). Catalysed by methionyl-tRNA synthetase: metG (VI35_10735).
- L-Selenocysteine <=> L-Selenocystathionine. O-Succinyl-L-homoserine + L-Selenocysteine <=> L-Selenocystathionine + Succinate (R04946, EC 2.5.1.48). Catalysed by cystathionine gamma-synthase: metB.
- GA2 <=> Lactosylceramide. GA2 + H2O <=> Lactosylceramide + N-Acetyl-D-galactosamine (R03492, EC 3.2.1.52). Catalysed by hexosaminidase: VI35_06540.
- 2',3'-Cyclic GMP <=> Guanosine 3'-phosphate. 2',3'-Cyclic GMP + H2O <=> Guanosine 3'-phosphate (R05135, EC 3.1.4.16). Catalysed by 2',3'-cyclic-nucleotide 2'-phosphodiesterase / 3'-nucleotidase: VI35_18750.
- Guanosine 3'-phosphate <=> Guanosine. Guanosine 3'-phosphate + H2O <=> Guanosine + Orthophosphate (R02148, EC 3.1.3.6). Catalysed by 2',3'-cyclic-nucleotide 2'-phosphodiesterase / 3'-nucleotidase: VI35_18750.
- trans-3-Chloroallyl aldehyde <=> trans-3-Chloro-2-propene-1-ol. trans-3-Chloro-2-propene-1-ol + NAD+ <=> trans-3-Chloroallyl aldehyde + NADH + H+ (R05233, EC 1.1.1.1). Catalysed by S-(hydroxymethyl)glutathione dehydrogenase / alcohol dehydrogenase: VI35_20330; alcohol dehydrogenase: VI35_06230.
- cis-3-Chloroallyl aldehyde <=> cis-3-Chloro-2-propene-1-ol. cis-3-Chloro-2-propene-1-ol + NAD+ <=> cis-3-Chloroallyl aldehyde + NADH + H+ (R05234, EC 1.1.1.1). Catalysed by S-(hydroxymethyl)glutathione dehydrogenase / alcohol dehydrogenase: VI35_20330; alcohol dehydrogenase: VI35_06230.
- Reduced riboflavin <=> Riboflavin. Reduced riboflavin + NADP+ <=> Riboflavin + NADPH + H+ (R05707, EC 1.5.1.41). Catalysed by NAD(P)H-flavin reductase: VI35_20910.
- L-Allothreonine <=> Glycine. L-Allothreonine <=> Glycine + Acetaldehyde (R06171, EC 4.1.2.49). Catalysed by L-allo-threonine aldolase: VI35_12120.
- Reduced riboflavin <=> Riboflavin. Reduced riboflavin + NAD+ <=> Riboflavin + NADH + H+ (R09750, EC 1.5.1.41). Catalysed by NAD(P)H-flavin reductase: VI35_20910.
- Linamarin <=> Acetone cyanohydrin. Linamarin + H2O <=> Acetone cyanohydrin + beta-D-Glucose (R10040, EC 3.2.1.21). Catalysed by beta-glucosidase: VI35_10145.
- L-Allothreonine <=> L-2-Amino-3-oxobutanoic acid. L-Allothreonine + NADP+ <=> L-2-Amino-3-oxobutanoic acid + NADPH + H+ (R10851, EC 1.1.1.381). Catalysed by 3-hydroxy acid dehydrogenase / malonic semialdehyde reductase: VI35_18965.
- (S)-2-Aminobutanoate <=> 2-Oxobutanoate. (S)-2-Aminobutanoate + 2-Oxoglutarate <=> 2-Oxobutanoate + L-Glutamate (R10991, EC 2.6.1.42). Catalysed by branched-chain amino acid aminotransferase: VI35_00600.
- (S)-2-Aminobutanoate <=> gamma-L-Glutamyl-L-2-aminobutyrate. ATP + L-Glutamate + (S)-2-Aminobutanoate <=> ADP + Orthophosphate + gamma-L-Glutamyl-L-2-aminobutyrate (R10993, EC 6.3.2.2). Catalysed by glutamate---cysteine ligase: VI35_17690.
- gamma-L-Glutamyl-L-2-aminobutyrate <=> Ophthalmate. ATP + gamma-L-Glutamyl-L-2-aminobutyrate + Glycine <=> ADP + Orthophosphate + Ophthalmate (R10994, EC 6.3.2.3). Catalysed by glutathione synthase: VI35_05665.
- H. pylori KDO2-lipid IVA <=> Stearoyl-KDO2-lipid IVA. Octadecanoyl-[acyl-carrier protein] + H. pylori KDO2-lipid IVA <=> Stearoyl-KDO2-lipid IVA + Acyl-carrier protein (R12193, EC 2.3.1.-). Catalysed by Kdo2-lipid IVA lauroyltransferase/acyltransferase: VI35_18745.
- Acyl-[acyl-carrier protein] <=> Acyl phosphate. Acyl-[acyl-carrier protein] + Orthophosphate <=> Acyl phosphate + Acyl-carrier protein (R12240, EC 2.3.1.274). Catalysed by phosphate acyltransferase: VI35_10790.
- Daidzin <=> Daidzein. Daidzin + H2O <=> Daidzein + beta-D-Glucose (R13051, EC 3.2.1.21). Catalysed by beta-glucosidase: VI35_10145.
- Acyl-[acyl-carrier protein] + Malonyl-[acyl-carrier protein] <=> 3-Oxoacyl-[acyl-carrier protein] + CO2 + Acyl-carrier protein (R02768, EC 2.3.1.179, 2.3.1.41). Catalysed by 3-oxoacyl-[acyl-carrier-protein] synthase I: VI35_09420; 3-oxoacyl-[acyl-carrier-protein] synthase II: fabF.

Other genes on the map:
- ccoN (VI35_10965): cytochrome-c oxidase, cbb3-type subunit I [K00404; EC 7.1.1.9]
- ccoP (VI35_10980): cytochrome-c oxidase, cbb3-type subunit III [K00406]
- VI35_10975: CcoQ/FixQ family Cbb3-type cytochrome c oxidase assembly chaperone [K00407]
- petA (VI35_01930): ubiquinol-cytochrome c reductase iron-sulfur subunit [K00411; EC 7.1.1.8]
- VI35_01935: cytochrome b [K00412]
- VI35_07080: cytochrome bd oxidase small subunit, CydX/CbdX family [K00424; EC 7.1.1.7]
- VI35_17360: cytochrome bd-I oxidase subunit CydX [K00424; EC 7.1.1.7]
- VI35_19590: stearoyl-CoA desaturase (Delta-9 desaturase) [K00507; EC 1.14.19.1]
- VI35_21145: F0F1 ATP synthase subunit A [K02108]
- VI35_21135: F0F1 ATP synthase subunit B [K02109]
- VI35_21140: ATP synthase subunit C [K02110]
- atpA (VI35_21125): F0F1 ATP synthase subunit alpha [K02111; EC 7.1.2.2, 7.2.2.1]
- atpD (VI35_21115): F0F1 ATP synthase subunit beta [K02112; EC 7.1.2.2, 7.2.2.1]
- VI35_21130: F0F1 ATP synthase subunit delta [K02113]
- atpC (VI35_21110): F0F1 ATP synthase subunit epsilon [K02114]
- VI35_21120: F0F1 ATP synthase subunit gamma [K02115]
- VI35_02580: cytochrome c oxidase assembly protein subunit 11 [K02258]
- coxB (VI35_02570): cytochrome c oxidase subunit II [K02275; EC 7.1.1.9]
- VI35_02585: cytochrome c oxidase subunit III [K02276; EC 7.1.1.9]
- VI35_14135: cytochrome o ubiquinol oxidase subunit III [K02299]
- VI35_14130: cytochrome o ubiquinol oxidase subunit IV [K02300]
- VI35_06530: glucosamine-6-phosphate deaminase [K02564; EC 3.5.99.6]
- waaF (VI35_00460): lipopolysaccharide heptosyltransferase II [K02843; EC 2.4.99.24]
- VI35_20570: O-antigen ligase [K02847; EC 2.4.99.26]
- VI35_01230: cytochrome C [K03532]
- VI35_04720: molecular chaperone TorD [K03533]
- VI35_02220: cell division protein FtsI (penicillin-binding protein 3) [K03587; EC 3.4.16.4]
- VI35_08100: NADH:quinone reductase (non-electrogenic) [K03885; EC 1.6.5.9]
- VI35_05355: penicillin-binding protein 1A [K05366; EC 2.4.99.28, 3.4.16.4]
- pbpC (VI35_07380): penicillin-binding protein 1C [K05367; EC 2.4.99.28]
- mrdA (VI35_05060): penicillin-binding protein 2 [K05515; EC 3.4.16.4]
- VI35_05040: serine-type D-Ala-D-Ala carboxypeptidase (penicillin-binding protein 5/6) [K07258; EC 3.4.16.4]
- dacB (VI35_07600): serine-type D-Ala-D-Ala carboxypeptidase/endopeptidase (penicillin-binding protein 4) [K07259; EC 3.4.16.4, 3.4.21.-]
- VI35_12365: 2-(all-trans-polyprenyl)phenol 6-hydroxylase (prephenate) accessory factor UbiT [K24843]

Modules complete in this genome:
- Valine/isoleucine biosynthesis, pyruvate => valine / 2-oxobutanoate => isoleucine (M00019)
- Shikimate pathway, phosphoenolpyruvate + erythrose-4P => chorismate (M00022)
- Tryptophan biosynthesis, chorismate => tryptophan (M00023)
- GABA (gamma-Aminobutyrate) shunt (M00027)
- Fumarate reductase, prokaryotes (M00150)
- Ornithine biosynthesis, glutamate => ornithine (M00028)
- Adenine ribonucleotide biosynthesis, IMP => ADP,ATP (M00049)
- Pyrimidine ribonucleotide biosynthesis, UMP => UDP/UTP,CDP/CTP (M00052)
- Deoxyribonucleotide biosynthesis, ADP/GDP/CDP/UDP => dATP/dGTP/dCTP/dUTP (M00053)
- beta-Oxidation, acyl-CoA synthesis (M00086)
- CMP-KDO biosynthesis, ribulose-5P => CMP-KDO (M00063)
- ADP-LDmanHep biosynthesis, sedoheptulose-7P => ADP-LDmanHep (M00064)
- Cytochrome bd ubiquinol oxidase (M00153)
- Histidine degradation, histidine => N-formiminoglutamate => glutamate (M00045)
- Citrate cycle, first carbon oxidation, oxaloacetate => 2-oxoglutarate (M00010)
- Glycolysis, core module involving three-carbon compounds (M00002)
- Gluconeogenesis, oxaloacetate => fructose-6P (M00003)
- PRPP biosynthesis, ribose-5P => PRPP (M00005)
- Glycolysis (Embden-Meyerhof pathway), glucose => pyruvate (M00001)
- Glutathione biosynthesis, glutamate => glutathione (M00118)
- Lysine biosynthesis, succinyl-DAP pathway, aspartate => lysine (M00016)
- Methionine biosynthesis, aspartate => homoserine => methionine (M00017)
- Threonine biosynthesis, aspartate => homoserine => threonine (M00018)
- Coenzyme A biosynthesis, pantothenate => CoA (M00120)
- Heme biosynthesis, plants and bacteria, glutamate => heme (M00121)
- UDP-Glc biosynthesis, Glc => UDP-Glc (M00549)
- Galactose degradation, Leloir pathway, galactose => alpha-D-glucose-1P (M00632)
- UDP-Gal biosynthesis, Gal => UDP-Gal (M00554)
- Dissimilatory nitrate reduction, nitrate => ammonia (M00530)
- F-type ATPase, prokaryotes and chloroplasts (M00157)
- Phosphate acetyltransferase-acetate kinase pathway, acetyl-CoA => acetate (M00579)
- Fatty acid biosynthesis, elongation (M00083)
- CAM (Crassulacean acid metabolism), dark (M00168)
- Pyruvate oxidation, pyruvate => acetyl-CoA (M00307)
- Arginine biosynthesis, ornithine => arginine (M00844)
- Siroheme biosynthesis, glutamyl-tRNA => siroheme (M00846)
- Glycogen degradation, glycogen => glucose-6P (M00855)
- dTDP-L-Rha biosynthesis, Glc-1P => dTDP-L-Rha (M00793)
- Lipoic acid biosynthesis, plants and bacteria, octanoyl-ACP => dihydrolipoyl-E2/H (M00881)
- Pyrimidine deoxyribonucleotide biosynthesis, UDP => dTTP (M00938)
- Proline degradation, proline => glutamate (M00970)
- UDP-GlcNAc biosynthesis, prokaryotes, Fru-6P => UDP-GlcNAc (M00909)
- UDP-MurNAc biosynthesis, Fru-6P => UDP-MurNAc (M00995)
- CMP-8eLeg5Ac7Ac biosynthesis, UDP-GlcNAc => CMP-8eLeg5Ac7Ac (M01008)

Related pathways:
- Glycolysis / Gluconeogenesis; Citrate cycle (TCA cycle); Pentose phosphate pathway; Pentose and glucuronate interconversions; Fructose and mannose metabolism; Galactose metabolism; Ascorbate and aldarate metabolism; Fatty acid biosynthesis; Fatty acid degradation; Ubiquinone and other terpenoid-quinone biosynthesis; Oxidative phosphorylation; Arginine biosynthesis; Purine metabolism; Pyrimidine metabolism; Alanine, aspartate and glutamate metabolism; Glycine, serine and threonine metabolism; Monobactam biosynthesis; Cysteine and methionine metabolism; Valine, leucine and isoleucine degradation; Valine, leucine and isoleucine biosynthesis; Lysine biosynthesis; Lysine degradation; Arginine and proline metabolism; Histidine metabolism; Tyrosine metabolism; Phenylalanine metabolism; Benzoate degradation; Tryptophan metabolism; Phenylalanine, tyrosine and tryptophan biosynthesis; Novobiocin biosynthesis; beta-Alanine metabolism; Taurine and hypotaurine metabolism; Phosphonate and phosphinate metabolism; Selenocompound metabolism; Cyanoamino acid metabolism; D-Amino acid metabolism; Glutathione metabolism; Starch and sucrose metabolism; Other glycan degradation; Amino sugar and nucleotide sugar metabolism; Streptomycin biosynthesis; Polyketide sugar unit biosynthesis; Acarbose and validamycin biosynthesis; Lipopolysaccharide biosynthesis; O-Antigen nucleotide sugar biosynthesis; Peptidoglycan biosynthesis; Teichoic acid biosynthesis; Glycerolipid metabolism; Inositol phosphate metabolism; Glycerophospholipid metabolism; alpha-Linolenic acid metabolism; Sphingolipid metabolism; Pyruvate metabolism; Chloroalkane and chloroalkene degradation; Naphthalene degradation; Aminobenzoate degradation; Glyoxylate and dicarboxylate metabolism; Nitrotoluene degradation; Propanoate metabolism; Styrene degradation; Butanoate metabolism; C5-Branched dibasic acid metabolism; One carbon pool by folate; Methane metabolism; Carbon fixation by Calvin cycle; Other carbon fixation pathways; Thiamine metabolism; Riboflavin metabolism; Vitamin B6 metabolism; Nicotinate and nicotinamide metabolism; Pantothenate and CoA biosynthesis; Biotin metabolism; Lipoic acid metabolism; Folate biosynthesis; Porphyrin metabolism; Terpenoid backbone biosynthesis; Pinene, camphor and geraniol degradation; Nitrogen metabolism; Sulfur metabolism; Degradation of flavonoids; Biosynthesis of various plant secondary metabolites; Biosynthesis of unsaturated fatty acids; Biosynthesis of siderophore group nonribosomal peptides
